Inositol phosphate metabolism in Streptococcus agalactiae str Gottschalk 2864
Subsystem of AGORA2 Streptococcus agalactiae str Gottschalk 2864, a genome-scale metabolic model of Streptococcus agalactiae str Gottschalk 2864, version 2.01. It holds 6 reactions and 5 genes.

1. ATP:1D-Myo-Inositol-1, 3, 4, 6-Tetrakisphosphate 5-Phosphotransferase (HMR_6568), EC 2.7.1.140
   ATP + myo-inositol 1,3,4,6-tetrakisphosphate(8-) -> ADP + H+ + myo-inositol 1,3,4,5,6-pentakisphosphate(10-)  (cytosol)
   Genes: SAG0212_RS111360 or WP_000604244.1
   Rhea 12720; KEGG R03478

2. myo-Inositol-hexakisphosphate 6-phosphohydrolase (MINOHPPH)
   H2O + myo-inositol hexakisphosphate(12-) <-> myo-inositol 1,3,4,5,6-pentakisphosphate(10-) + phosphate  (cytosol)
   Genes: SAG0212_RS110955

3. Myo-Inositol 1-Phosphatase (MI1PP), EC 3.1.3.25
   H2O + 1D-myo-inositol 1-phosphate(2-) -> myo-inositol + phosphate  (cytosol)
   Genes: SAG0212_RS115695
   Rhea 27673; KEGG R01185; MetaNetX MNXR101570

4. Myo-Inositol 3-Phosphatase (MI3PP), EC 3.1.3.25
   H2O + 1D-myo-inositol 3-phosphate(2-) -> myo-inositol + phosphate  (cytosol)
   Genes: SAG0212_RS115695
   Rhea 30742; KEGG R01187; MetaNetX MNXR101574

5. Myo-Inositol 4-Phosphatase (MI4PP), EC 3.1.3.25
   H2O + 1D-myo-inositol 4-phosphate(2-) -> myo-inositol + phosphate  (cytosol)
   Genes: SAG0212_RS115695
   Rhea 30738; KEGG R01186; MetaNetX MNXR101579

6. ATP:1-phosphatidyl-1D-myo-inositol-4-phosphate 5-phosphotransferase (PMIPPT)
   ATP + 1-phosphatidyl-1D-myo-inositol 4-phosphate(3-) <-> ADP + H+ + phosphatidylinositol 4,5-bisphosphate  (cytosol)
   Genes: QOR44_RS03075 [WP_001127193.1]